One subsystem of EMBL GEMs Merdibacter massiliensis Marseille P3254, a genome-scale metabolic model of Merdibacter massiliensis Marseille P3254: 10 reactions and 14 genes.
The model file names no subsystems; reactions are grouped by the subsystem or pathway that their identifiers have in BiGG, VMH, KEGG or MetaCyc, so a group may be only a fragment of its pathway.

reaction | equation | compartment | EC | gene rule | PMID
2-dehydro-3-deoxy-phosphogluconate aldolase | 2-Dehydro-3-deoxy-D-gluconate 6-phosphate -> Glyceraldehyde 3-phosphate + Pyruvate | cytosol | 4.1.2.55 | WP_075878071.1 or WP_075878358.1 | -
Transaldolase | Glyceraldehyde 3-phosphate + Sedoheptulose 7-phosphate <-> D-Erythrose 4-phosphate + D-Fructose 6-phosphate | cytosol | 2.2.1.2 | WP_075876468.1 | -
Sedoheptulose 1,7-bisphosphate D-glyceraldehyde-3-phosphate-lyase | Sedoheptulose 1,7-bisphosphate <-> Dihydroxyacetone phosphate + D-Erythrose 4-phosphate | cytosol | 4.1.2.13 | WP_075876922.1 | -
Transketolase | D-Erythrose 4-phosphate + D-Xylulose 5-phosphate <-> D-Fructose 6-phosphate + Glyceraldehyde 3-phosphate | cytosol | 2.2.1.1 | (WP_075877745.1 and WP_075877746.1) or (WP_075878338.1 and WP_075878339.1) | -
Transketolase | Alpha-D-Ribose 5-phosphate + D-Xylulose 5-phosphate <-> Glyceraldehyde 3-phosphate + Sedoheptulose 7-phosphate | cytosol | 2.2.1.1 | (WP_075877745.1 and WP_075877746.1) or (WP_075878338.1 and WP_075878339.1) | -
Phosphofructokinase (s7p) | ATP + Sedoheptulose 7-phosphate -> ADP + H+ + Sedoheptulose 1,7-bisphosphate | cytosol | 2.7.1.11 | WP_075877688.1 | -
Glucose 6 phosphate isomerase | D-Glucose 6-phosphate <-> Beta D glucose 6 phosphate | cytosol | 5.3.1.9 | WP_075877132.1 | -
Phosphogluconate dehydrogenase | 6-Phospho-D-gluconate + NADP+ -> CO2 + NADPH + D-Ribulose 5-phosphate | cytosol | 1.1.1.44 | WP_075878367.1 | -
Ribulose 5-phosphate 3-epimerase | D-Ribulose 5-phosphate <-> D-Xylulose 5-phosphate | cytosol | 5.1.3.1 | WP_075877167.1 | -
Ribose-5-phosphate isomerase | Alpha-D-Ribose 5-phosphate <-> D-Ribulose 5-phosphate | cytosol | 5.3.1.6 | WP_075876917.1 or WP_075877643.1 | -

Subsystem: Pentose phosphate pathway